One subsystem of 1199191.3 (emmamglass/PATHGENN), a genome-scale metabolic model of Legionella pneumophila subsp. pneumophila str. Thunder Bay: 20 reactions and 9 genes.
The model file names no subsystems; reactions are grouped by the subsystem or pathway that their identifiers have in BiGG, VMH, KEGG or MetaCyc, so a group may be only a fragment of its pathway.
Identifiers like hsi:BOX17_13615 are KEGG genes, often of other species, which seem to stand in for this genome's matching genes.

1. glutathione-S-transferase, EC 2.5.1.18
   2,3-Epoxyaflatoxin B1 + GSH <=> Aflatoxin B1exo-8,9-epoxide-GSH  (cytosol)
   Genes: hsi:BOX17_13615 or sjp:SJA_C1-19860 or lpu:LPE509_01282 or calh:IJ00_09070

2. 1,1-Dichloroethylene-Epoxide:Glutathione S-(Chloroepoxyethyl)Transferase [2-(S-Glutathionyl)Acetyl-Chloride-Forming], EC 2.5.1.18
   2,2-Dichlorooxirane + GSH <=> 2-(S-Glutathionyl)acetyl chloride + H+ + Cl-  (cytosol)
   Genes: hsi:BOX17_13615 or sjp:SJA_C1-19860 or lpu:LPE509_01282 or calh:IJ00_09070

3. Trichloroethene:Glutathione S-(1,2-Dichlorovinyl)Transferase, EC 2.5.1.18
   TCE + GSH <=> DCVG + H+ + Cl-  (cytosol)
   Genes: hsi:BOX17_13615 or sjp:SJA_C1-19860 or lpu:LPE509_01282 or calh:IJ00_09070

4. 2-(S-Glutathionyl)Acetyl-Chloride:Glutathione 2-(S-Glutathionyl)Acetyltransferase, EC 2.5.1.18
   GSH + 2-(S-Glutathionyl)acetyl chloride <=> 2-(S-Glutathionyl)acetyl glutathione + H+ + Cl-  (cytosol)
   Genes: hsi:BOX17_13615 or sjp:SJA_C1-19860 or lpu:LPE509_01282 or calh:IJ00_09070

5. Chloroacetyl-Chloride:Glutathione S-Chloroacetyltransferase, EC 2.5.1.18
   Chloroacetyl chloride + GSH <=> S-(2-Chloroacetyl)glutathione + H+ + Cl-  (cytosol)
   Genes: hsi:BOX17_13615 or sjp:SJA_C1-19860 or lpu:LPE509_01282 or calh:IJ00_09070

6. 1-Nitro-5-Hydroxy-6-Glutathionyl-5,6-Dihydronaphthalene Glutathione-Lyase (Epoxide-Forming), EC 2.5.1.18
   1-Nitronaphthalene-5,6-oxide + GSH <=> 1-Nitro-5-hydroxy-6-glutathionyl-5,6-dihydronaphthalene  (cytosol)
   Genes: hsi:BOX17_13615 or sjp:SJA_C1-19860 or lpu:LPE509_01282 or calh:IJ00_09070

7. 1-Nitro-7-Hydroxy-8-Glutathionyl-7,8-Dihydronaphthalene Glutathione-Lyase (Epoxide-Forming), EC 2.5.1.18
   1-Nitronaphthalene-7,8-oxide + GSH <=> 1-Nitro-7-hydroxy-8-glutathionyl-7,8-dihydronaphthalene  (cytosol)
   Genes: hsi:BOX17_13615 or sjp:SJA_C1-19860 or lpu:LPE509_01282 or calh:IJ00_09070

8. 2,3-Dihydro-2-S-Glutathionyl-3-Hydroxy Bromobenzene Glutathione-Lyase (Epoxide-Forming), EC 2.5.1.18
   Bromobenzene-2,3-oxide + GSH <=> 2,3-Dihydro-2-S-glutathionyl-3-hydroxy bromobenzene  (cytosol)
   Genes: hsi:BOX17_13615 or sjp:SJA_C1-19860 or lpu:LPE509_01282 or calh:IJ00_09070

9. 7,8-dihydro-7-hydroxy-8-S-glutathionyl-benzo[a]pyrene hydrolase, EC 2.5.1.18
   Benzo[a]pyrene-cis-7,8-dihydrodiol + GSH <=> 7,8-Dihydro-7-hydroxy-8-S-glutathionyl-benzo[a]pyrene + H2O  (cytosol)
   Genes: hsi:BOX17_13615 or sjp:SJA_C1-19860 or lpu:LPE509_01282 or calh:IJ00_09070

10. (1S)-Hydroxy-(2S)-Glutathionyl-1,2-Dihydronaphthalene Glutathione-Lyase (Epoxide-Forming), EC 2.5.1.18
   (1S,2R)-Naphthalene epoxide + GSH <=> (1S)-Hydroxy-(2S)-glutathionyl-1,2-dihydronaphthalene  (cytosol)
   Genes: hsi:BOX17_13615 or sjp:SJA_C1-19860 or lpu:LPE509_01282 or calh:IJ00_09070

11. S-(2,2-Dichloro-1-Hydroxy)Ethyl-Glutathione 2,2-Dichloroacetaldehyde-Lyase (Glutathione-Forming), EC 2.5.1.18
   2,2-Dichloroacetaldehyde + GSH <=> S-(2,2-Dichloro-1-hydroxy)ethyl glutathione  (cytosol)
   Genes: hsi:BOX17_13615 or sjp:SJA_C1-19860 or lpu:LPE509_01282 or calh:IJ00_09070

12. 4,5-Dihydro-4-Hydroxy-5-S-Glutathionyl-Benzo[A]Pyrene Glutathione-Lyase (Epoxide-Forming), EC 2.5.1.18
   Benzo[a]pyrene-4,5-oxide + GSH <=> 4,5-Dihydro-4-hydroxy-5-S-glutathionyl-benzo[a]pyrene  (cytosol)
   Genes: hsi:BOX17_13615 or sjp:SJA_C1-19860 or lpu:LPE509_01282 or calh:IJ00_09070

13. 2-Bromoacetaldehyde:Glutathione S-(Formylmethyl)Transferase, EC 2.5.1.18
   2-Bromoacetaldehyde + GSH <=> HBr + S-(Formylmethyl)glutathione + H+  (cytosol)
   Genes: hsi:BOX17_13615 or sjp:SJA_C1-19860 or lpu:LPE509_01282 or calh:IJ00_09070

14. 1,2-Dibromoethane:Glutathione Ethylenetransferase, EC 2.5.1.18
   1,2-Dibromoethane + GSH <=> Glutathione episulfonium ion + H+ + 2 HBr  (cytosol)
   Genes: hsi:BOX17_13615 or sjp:SJA_C1-19860 or lpu:LPE509_01282 or calh:IJ00_09070

15. (1R)-Glutathionyl-(2R)-Hydroxy-1,2-Dihydronaphthalene Glutathione-Lyase (Epoxide-Forming), EC 2.5.1.18
   GSH + (1S,2R)-Naphthalene epoxide <=> (1R)-Glutathionyl-(2R)-hydroxy-1,2-dihydronaphthalene  (cytosol)
   Genes: hsi:BOX17_13615 or sjp:SJA_C1-19860 or lpu:LPE509_01282 or calh:IJ00_09070

16. 3,4-Dihydro-3-Hydroxy-4-S-Glutathionyl Bromobenzene Glutathione-Lyase (Epoxide-Forming), EC 2.5.1.18
   Bromobenzene-3,4-oxide + GSH <=> 3,4-Dihydro-3-hydroxy-4-S-glutathionyl bromobenzene  (cytosol)
   Genes: hsi:BOX17_13615 or sjp:SJA_C1-19860 or lpu:LPE509_01282 or calh:IJ00_09070

17. 1-Nitro-5-Glutathionyl-6-Hydroxy-5,6-Dihydronaphthalene Glutathione-Lyase (Epoxide-Forming), EC 2.5.1.18
   GSH + 1-Nitronaphthalene-5,6-oxide <=> 1-Nitro-5-glutathionyl-6-hydroxy-5,6-dihydronaphthalene  (cytosol)
   Genes: hsi:BOX17_13615 or sjp:SJA_C1-19860 or lpu:LPE509_01282 or calh:IJ00_09070

18. (1R)-Hydroxy-(2R)-Glutathionyl-1,2-Dihydronaphthalene Glutathione-Lyase (Epoxide-Forming), EC 2.5.1.18
   (1R,2S)-Naphthalene epoxide + GSH <=> (1R)-Hydroxy-(2R)-glutathionyl-1,2-dihydronaphthalene  (cytosol)
   Genes: hsi:BOX17_13615 or sjp:SJA_C1-19860 or lpu:LPE509_01282 or calh:IJ00_09070

19. 1-Nitro-7-Glutathionyl-8-Hydroxy-7,8-Dihydronaphthalene Glutathione-Lyase (Epoxide-Forming), EC 2.5.1.18
   GSH + 1-Nitronaphthalene-7,8-oxide <=> 1-Nitro-7-glutathionyl-8-hydroxy-7,8-dihydronaphthalene  (cytosol)
   Genes: hsi:BOX17_13615 or sjp:SJA_C1-19860 or lpu:LPE509_01282 or calh:IJ00_09070

20. Trichloroethanol:NAD+ oxidoreductase, EC 1.1.1.1
   Chloral hydrate + NADH + H+ <=> Trichloroethanol + H2O + NAD  (cytosol)
   Genes: lpn:lpg2492 or rpc:RPC_2107 or hya:HY04AAS1_1631 or reh:H16_B1699 or ret:RHE_CH02884

Genes: hsi:BOX17_13615, sjp:SJA_C1-19860, lpu:LPE509_01282, calh:IJ00_09070, lpn:lpg2492, rpc:RPC_2107, hya:HY04AAS1_1631, reh:H16_B1699, ret:RHE_CH02884

Subsystem: Metabolism of xenobiotics by cytochrome P450